BF (cumbof/muODE): PWY-8425
Organism: an organism or community that the file does not name
9 reactions and 2 genes.

1. (3R)-3-Hydroxyacyl-CoA:NADP+ oxidoreductase, EC 1.1.1.36
   NADP + (R)-3-Hydroxyacyl-CoA ⇌ H+ + NADPH + 3-Oxoacyl-CoA  (cytosol)

2. 3_Hydroxybutyryl_CoA_reductase, EC 1.1.1.36
   NAD + M_3_Hydroxybutyryl_CoA ⇌ 2 H+ + NADH + Acetoacetyl-CoA  (cytosol)
   Genes: CR626927_1_3478 or CR626927_1_3861

3. (R)-3-Hydroxybutanoyl-CoA:NADP+ oxidoreductase, EC 1.1.1.36
   H+ + NADPH + Acetoacetyl-CoA → NADP + (R)-3-Hydroxybutanoyl-CoA  (cytosol)
   Genes: CR626927_1_3478 or CR626927_1_3861

4. (S)-3-Hydroxybutanoyl-CoA:NADP+ oxidoreductase, EC 1.1.1.36
   2 H+ + NADPH + Acetoacetyl-CoA → NADP + 3-Hydroxybutanoyl-CoA  (cytosol)
   Genes: CR626927_1_3478 or CR626927_1_3861

5. (3R)-3-Hydroxyacyl-CoA:NADP+ oxidoreductase, EC 1.1.1.36
   H+ + NADPH + 3-Oxodecanoyl-CoA ⇌ NADP + (R)-Hydroxydecanoyl-CoA  (cytosol)
   Genes: CR626927_1_3478 or CR626927_1_3861

6. (R)-Hydroxyacyl-CoA:NADP oxidoreductase, EC 1.1.1.36
   H+ + NADPH + 3-Oxododecanoyl-CoA ⇌ NADP + (R)-3-Hydroxydodecanoyl-CoA  (cytosol)
   Genes: CR626927_1_3478 or CR626927_1_3861

7. (3R)-3-Hydroxyacyl-CoA:NADP+ oxidoreductase, EC 1.1.1.36
   H+ + NADPH + 3-Oxotetradecanoyl-CoA ⇌ NADP + (R)-3-hydroxytetradecanoyl-coa  (cytosol)
   Genes: CR626927_1_3478 or CR626927_1_3861

8. (3R)-3-Hydroxyacyl-CoA:NADP+ oxidoreductase, EC 1.1.1.36
   H+ + NADPH + 3-Oxohexanoyl-CoA ⇌ NADP + (R)-Hydroxyhexanoyl-CoA  (cytosol)
   Genes: CR626927_1_3478 or CR626927_1_3861

9. (3R)-3-Hydroxyacyl-CoA:NADP+ oxidoreductase, EC 1.1.1.36
   H+ + NADPH + 3-Oxooctanoyl-CoA ⇌ NADP + (R)-Hydroxyoctanoyl-CoA  (cytosol)
   Genes: CR626927_1_3478 or CR626927_1_3861

Genes: CR626927_1_3478, CR626927_1_3861